1-acyl-sn-glycerol-3-phosphate acyltransferase alpha (gene AGPAT1, UniProt Q99943, HMDBP01581, locus 6p21.3); also called 1-AGP acyltransferase 1, 1-AGPAT 1, 1-acylglycerol-3-phosphate O-acyltransferase 1, LPAAT-alpha, Lysophosphatidic acid acyltransferase alpha, Protein G15 (part 79 of 96)

Organism: Homo sapiens

Pathways:
De Novo Triacylglycerol Biosynthesis TG(8:0/i-22:0/a-21:0) (SMP37822); De Novo Triacylglycerol Biosynthesis TG(8:0/i-22:0/a-25:0) (SMP37823); De Novo Triacylglycerol Biosynthesis TG(8:0/i-22:0/i-12:0) (SMP37824); De Novo Triacylglycerol Biosynthesis TG(8:0/i-22:0/i-13:0) (SMP37825); De Novo Triacylglycerol Biosynthesis TG(8:0/i-22:0/i-14:0) (SMP37826); De Novo Triacylglycerol Biosynthesis TG(8:0/i-22:0/i-15:0) (SMP37827); De Novo Triacylglycerol Biosynthesis TG(8:0/i-22:0/i-16:0) (SMP37828); De Novo Triacylglycerol Biosynthesis TG(8:0/i-22:0/i-17:0) (SMP37829); De Novo Triacylglycerol Biosynthesis TG(8:0/i-22:0/i-18:0) (SMP37830); De Novo Triacylglycerol Biosynthesis TG(8:0/i-22:0/i-19:0) (SMP37831); De Novo Triacylglycerol Biosynthesis TG(8:0/i-22:0/i-20:0) (SMP37832); De Novo Triacylglycerol Biosynthesis TG(8:0/i-22:0/i-21:0) (SMP37833); De Novo Triacylglycerol Biosynthesis TG(8:0/i-22:0/i-22:0) (SMP37834); De Novo Triacylglycerol Biosynthesis TG(8:0/i-22:0/i-24:0) (SMP37835); De Novo Triacylglycerol Biosynthesis TG(8:0/i-24:0/10:0) (SMP37836); De Novo Triacylglycerol Biosynthesis TG(8:0/i-24:0/12:0) (SMP37837); De Novo Triacylglycerol Biosynthesis TG(8:0/i-24:0/13:0) (SMP37838); De Novo Triacylglycerol Biosynthesis TG(8:0/i-24:0/14:0) (SMP37839); De Novo Triacylglycerol Biosynthesis TG(8:0/i-24:0/15:0) (SMP37840); De Novo Triacylglycerol Biosynthesis TG(8:0/i-24:0/16:0) (SMP37841); De Novo Triacylglycerol Biosynthesis TG(8:0/i-24:0/17:0) (SMP37842); De Novo Triacylglycerol Biosynthesis TG(8:0/i-24:0/18:0) (SMP37843); De Novo Triacylglycerol Biosynthesis TG(8:0/i-24:0/19:0) (SMP37844); De Novo Triacylglycerol Biosynthesis TG(8:0/i-24:0/20:0) (SMP37845); De Novo Triacylglycerol Biosynthesis TG(8:0/i-24:0/21:0) (SMP37846); De Novo Triacylglycerol Biosynthesis TG(8:0/i-24:0/22:0) (SMP37847); De Novo Triacylglycerol Biosynthesis TG(8:0/i-24:0/a-13:0) (SMP37848); De Novo Triacylglycerol Biosynthesis TG(8:0/i-24:0/a-15:0) (SMP37849); De Novo Triacylglycerol Biosynthesis TG(8:0/i-24:0/a-17:0) (SMP37850); De Novo Triacylglycerol Biosynthesis TG(8:0/i-24:0/a-21:0) (SMP37851); De Novo Triacylglycerol Biosynthesis TG(8:0/i-24:0/a-25:0) (SMP37852); De Novo Triacylglycerol Biosynthesis TG(8:0/i-24:0/i-12:0) (SMP37853); De Novo Triacylglycerol Biosynthesis TG(8:0/i-24:0/i-13:0) (SMP37854); De Novo Triacylglycerol Biosynthesis TG(8:0/i-24:0/i-14:0) (SMP37855); De Novo Triacylglycerol Biosynthesis TG(8:0/i-24:0/i-15:0) (SMP37856); De Novo Triacylglycerol Biosynthesis TG(8:0/i-24:0/i-16:0) (SMP37857); De Novo Triacylglycerol Biosynthesis TG(8:0/i-24:0/i-17:0) (SMP37858); De Novo Triacylglycerol Biosynthesis TG(8:0/i-24:0/i-18:0) (SMP37859); De Novo Triacylglycerol Biosynthesis TG(8:0/i-24:0/i-19:0) (SMP37860); De Novo Triacylglycerol Biosynthesis TG(8:0/i-24:0/i-20:0) (SMP37861); De Novo Triacylglycerol Biosynthesis TG(8:0/i-24:0/i-21:0) (SMP37862); De Novo Triacylglycerol Biosynthesis TG(8:0/i-24:0/i-22:0) (SMP37863); De Novo Triacylglycerol Biosynthesis TG(8:0/i-24:0/i-24:0) (SMP37864); De Novo Triacylglycerol Biosynthesis TG(a-21:0/10:0/10:0) (SMP37865); De Novo Triacylglycerol Biosynthesis TG(a-21:0/10:0/12:0) (SMP37866); De Novo Triacylglycerol Biosynthesis TG(a-21:0/10:0/13:0) (SMP37867); De Novo Triacylglycerol Biosynthesis TG(a-21:0/10:0/14:0) (SMP37868); De Novo Triacylglycerol Biosynthesis TG(a-21:0/10:0/15:0) (SMP37869); De Novo Triacylglycerol Biosynthesis TG(a-21:0/10:0/16:0) (SMP37870); De Novo Triacylglycerol Biosynthesis TG(a-21:0/10:0/17:0) (SMP37871); De Novo Triacylglycerol Biosynthesis TG(a-21:0/10:0/18:0) (SMP37872); De Novo Triacylglycerol Biosynthesis TG(a-21:0/10:0/19:0) (SMP37873); De Novo Triacylglycerol Biosynthesis TG(a-21:0/10:0/20:0) (SMP37874); De Novo Triacylglycerol Biosynthesis TG(a-21:0/10:0/21:0) (SMP37875); De Novo Triacylglycerol Biosynthesis TG(a-21:0/10:0/22:0) (SMP37876); De Novo Triacylglycerol Biosynthesis TG(a-21:0/10:0/8:0) (SMP37877); De Novo Triacylglycerol Biosynthesis TG(a-21:0/10:0/a-13:0) (SMP37878); De Novo Triacylglycerol Biosynthesis TG(a-21:0/10:0/a-15:0) (SMP37879); De Novo Triacylglycerol Biosynthesis TG(a-21:0/10:0/a-17:0) (SMP63450); De Novo Triacylglycerol Biosynthesis TG(a-21:0/10:0/a-25:0) (SMP37881); De Novo Triacylglycerol Biosynthesis TG(a-21:0/10:0/i-12:0) (SMP37882); De Novo Triacylglycerol Biosynthesis TG(a-21:0/10:0/i-13:0) (SMP37883); De Novo Triacylglycerol Biosynthesis TG(a-21:0/10:0/i-14:0) (SMP37884); De Novo Triacylglycerol Biosynthesis TG(a-21:0/10:0/i-15:0) (SMP37885); De Novo Triacylglycerol Biosynthesis TG(a-21:0/10:0/i-16:0) (SMP37886); De Novo Triacylglycerol Biosynthesis TG(a-21:0/10:0/i-17:0) (SMP37887); De Novo Triacylglycerol Biosynthesis TG(a-21:0/10:0/i-18:0) (SMP37888); De Novo Triacylglycerol Biosynthesis TG(a-21:0/10:0/i-19:0) (SMP37889); De Novo Triacylglycerol Biosynthesis TG(a-21:0/10:0/i-20:0) (SMP37890); De Novo Triacylglycerol Biosynthesis TG(a-21:0/10:0/i-21:0) (SMP37891); De Novo Triacylglycerol Biosynthesis TG(a-21:0/10:0/i-22:0) (SMP37892); De Novo Triacylglycerol Biosynthesis TG(a-21:0/10:0/i-24:0) (SMP37893); De Novo Triacylglycerol Biosynthesis TG(a-21:0/12:0/10:0) (SMP37894); De Novo Triacylglycerol Biosynthesis TG(a-21:0/12:0/12:0) (SMP37895); De Novo Triacylglycerol Biosynthesis TG(a-21:0/12:0/13:0) (SMP37896); De Novo Triacylglycerol Biosynthesis TG(a-21:0/12:0/14:0) (SMP37897); De Novo Triacylglycerol Biosynthesis TG(a-21:0/12:0/15:0) (SMP37898); De Novo Triacylglycerol Biosynthesis TG(a-21:0/12:0/16:0) (SMP37899); De Novo Triacylglycerol Biosynthesis TG(a-21:0/12:0/17:0) (SMP37900); De Novo Triacylglycerol Biosynthesis TG(a-21:0/12:0/18:0) (SMP37901); De Novo Triacylglycerol Biosynthesis TG(a-21:0/12:0/19:0) (SMP37902); De Novo Triacylglycerol Biosynthesis TG(a-21:0/12:0/20:0) (SMP37903); De Novo Triacylglycerol Biosynthesis TG(a-21:0/12:0/21:0) (SMP37904); De Novo Triacylglycerol Biosynthesis TG(a-21:0/12:0/22:0) (SMP37905); De Novo Triacylglycerol Biosynthesis TG(a-21:0/12:0/8:0) (SMP37906); De Novo Triacylglycerol Biosynthesis TG(a-21:0/12:0/a-13:0) (SMP37907); De Novo Triacylglycerol Biosynthesis TG(a-21:0/12:0/a-15:0) (SMP37908); De Novo Triacylglycerol Biosynthesis TG(a-21:0/12:0/a-17:0) (SMP37909); De Novo Triacylglycerol Biosynthesis TG(a-21:0/12:0/a-25:0) (SMP37910); De Novo Triacylglycerol Biosynthesis TG(a-21:0/12:0/i-12:0) (SMP37911); De Novo Triacylglycerol Biosynthesis TG(a-21:0/12:0/i-13:0) (SMP37912); De Novo Triacylglycerol Biosynthesis TG(a-21:0/12:0/i-14:0) (SMP37913); De Novo Triacylglycerol Biosynthesis TG(a-21:0/12:0/i-15:0) (SMP37914); De Novo Triacylglycerol Biosynthesis TG(a-21:0/12:0/i-16:0) (SMP37915); De Novo Triacylglycerol Biosynthesis TG(a-21:0/12:0/i-17:0) (SMP37916); De Novo Triacylglycerol Biosynthesis TG(a-21:0/12:0/i-18:0) (SMP37917); De Novo Triacylglycerol Biosynthesis TG(a-21:0/12:0/i-19:0) (SMP37918); De Novo Triacylglycerol Biosynthesis TG(a-21:0/12:0/i-20:0) (SMP37919); De Novo Triacylglycerol Biosynthesis TG(a-21:0/12:0/i-21:0) (SMP37920); De Novo Triacylglycerol Biosynthesis TG(a-21:0/12:0/i-22:0) (SMP37921); De Novo Triacylglycerol Biosynthesis TG(a-21:0/12:0/i-24:0) (SMP37922); De Novo Triacylglycerol Biosynthesis TG(a-21:0/13:0/10:0) (SMP37923); De Novo Triacylglycerol Biosynthesis TG(a-21:0/13:0/12:0) (SMP37924); De Novo Triacylglycerol Biosynthesis TG(a-21:0/13:0/13:0) (SMP37925); De Novo Triacylglycerol Biosynthesis TG(a-21:0/13:0/14:0) (SMP37926); De Novo Triacylglycerol Biosynthesis TG(a-21:0/13:0/15:0) (SMP37927); De Novo Triacylglycerol Biosynthesis TG(a-21:0/13:0/16:0) (SMP37928); De Novo Triacylglycerol Biosynthesis TG(a-21:0/13:0/17:0) (SMP37929); De Novo Triacylglycerol Biosynthesis TG(a-21:0/13:0/18:0) (SMP37930); De Novo Triacylglycerol Biosynthesis TG(a-21:0/13:0/19:0) (SMP37931); De Novo Triacylglycerol Biosynthesis TG(a-21:0/13:0/20:0) (SMP37932); De Novo Triacylglycerol Biosynthesis TG(a-21:0/13:0/21:0) (SMP37933); De Novo Triacylglycerol Biosynthesis TG(a-21:0/13:0/22:0) (SMP37934); De Novo Triacylglycerol Biosynthesis TG(a-21:0/13:0/8:0) (SMP37935); De Novo Triacylglycerol Biosynthesis TG(a-21:0/13:0/a-13:0) (SMP37936); De Novo Triacylglycerol Biosynthesis TG(a-21:0/13:0/a-15:0) (SMP37937); De Novo Triacylglycerol Biosynthesis TG(a-21:0/13:0/a-17:0) (SMP37938); De Novo Triacylglycerol Biosynthesis TG(a-21:0/13:0/a-25:0) (SMP37939); De Novo Triacylglycerol Biosynthesis TG(a-21:0/13:0/i-12:0) (SMP37940); De Novo Triacylglycerol Biosynthesis TG(a-21:0/13:0/i-13:0) (SMP37941); De Novo Triacylglycerol Biosynthesis TG(a-21:0/13:0/i-14:0) (SMP37942); De Novo Triacylglycerol Biosynthesis TG(a-21:0/13:0/i-15:0) (SMP37943); De Novo Triacylglycerol Biosynthesis TG(a-21:0/13:0/i-16:0) (SMP37944); De Novo Triacylglycerol Biosynthesis TG(a-21:0/13:0/i-17:0) (SMP37945); De Novo Triacylglycerol Biosynthesis TG(a-21:0/13:0/i-18:0) (SMP37946); De Novo Triacylglycerol Biosynthesis TG(a-21:0/13:0/i-19:0) (SMP37947); De Novo Triacylglycerol Biosynthesis TG(a-21:0/13:0/i-20:0) (SMP37948); De Novo Triacylglycerol Biosynthesis TG(a-21:0/13:0/i-21:0) (SMP37949); De Novo Triacylglycerol Biosynthesis TG(a-21:0/13:0/i-22:0) (SMP37950); De Novo Triacylglycerol Biosynthesis TG(a-21:0/13:0/i-24:0) (SMP37951); De Novo Triacylglycerol Biosynthesis TG(a-21:0/14:0/10:0) (SMP37952); De Novo Triacylglycerol Biosynthesis TG(a-21:0/14:0/12:0) (SMP37953); De Novo Triacylglycerol Biosynthesis TG(a-21:0/14:0/13:0) (SMP37954); De Novo Triacylglycerol Biosynthesis TG(a-21:0/14:0/14:0) (SMP37955); De Novo Triacylglycerol Biosynthesis TG(a-21:0/14:0/15:0) (SMP37956); De Novo Triacylglycerol Biosynthesis TG(a-21:0/14:0/16:0) (SMP37957); De Novo Triacylglycerol Biosynthesis TG(a-21:0/14:0/17:0) (SMP37958); De Novo Triacylglycerol Biosynthesis TG(a-21:0/14:0/18:0) (SMP37959); De Novo Triacylglycerol Biosynthesis TG(a-21:0/14:0/19:0) (SMP37960); De Novo Triacylglycerol Biosynthesis TG(a-21:0/14:0/20:0) (SMP37961); De Novo Triacylglycerol Biosynthesis TG(a-21:0/14:0/21:0) (SMP37962); De Novo Triacylglycerol Biosynthesis TG(a-21:0/14:0/22:0) (SMP37963); De Novo Triacylglycerol Biosynthesis TG(a-21:0/14:0/8:0) (SMP37964); De Novo Triacylglycerol Biosynthesis TG(a-21:0/14:0/a-13:0) (SMP37965); De Novo Triacylglycerol Biosynthesis TG(a-21:0/14:0/a-15:0) (SMP37966); De Novo Triacylglycerol Biosynthesis TG(a-21:0/14:0/a-17:0) (SMP37967); De Novo Triacylglycerol Biosynthesis TG(a-21:0/14:0/a-25:0) (SMP37968); De Novo Triacylglycerol Biosynthesis TG(a-21:0/14:0/i-12:0) (SMP37969); De Novo Triacylglycerol Biosynthesis TG(a-21:0/14:0/i-13:0) (SMP37970); De Novo Triacylglycerol Biosynthesis TG(a-21:0/14:0/i-14:0) (SMP37971); De Novo Triacylglycerol Biosynthesis TG(a-21:0/14:0/i-15:0) (SMP37972); De Novo Triacylglycerol Biosynthesis TG(a-21:0/14:0/i-16:0) (SMP37973); De Novo Triacylglycerol Biosynthesis TG(a-21:0/14:0/i-17:0) (SMP37974); De Novo Triacylglycerol Biosynthesis TG(a-21:0/14:0/i-18:0) (SMP37975); De Novo Triacylglycerol Biosynthesis TG(a-21:0/14:0/i-19:0) (SMP37976); De Novo Triacylglycerol Biosynthesis TG(a-21:0/14:0/i-20:0) (SMP37977); De Novo Triacylglycerol Biosynthesis TG(a-21:0/14:0/i-21:0) (SMP37978); De Novo Triacylglycerol Biosynthesis TG(a-21:0/14:0/i-22:0) (SMP37979); De Novo Triacylglycerol Biosynthesis TG(a-21:0/14:0/i-24:0) (SMP37980); De Novo Triacylglycerol Biosynthesis TG(a-21:0/15:0/10:0) (SMP37981); De Novo Triacylglycerol Biosynthesis TG(a-21:0/15:0/12:0) (SMP37982); De Novo Triacylglycerol Biosynthesis TG(a-21:0/15:0/13:0) (SMP37983); De Novo Triacylglycerol Biosynthesis TG(a-21:0/15:0/14:0) (SMP37984); De Novo Triacylglycerol Biosynthesis TG(a-21:0/15:0/15:0) (SMP37985); De Novo Triacylglycerol Biosynthesis TG(a-21:0/15:0/16:0) (SMP37986); De Novo Triacylglycerol Biosynthesis TG(a-21:0/15:0/17:0) (SMP37987); De Novo Triacylglycerol Biosynthesis TG(a-21:0/15:0/18:0) (SMP37988); De Novo Triacylglycerol Biosynthesis TG(a-21:0/15:0/19:0) (SMP37989); De Novo Triacylglycerol Biosynthesis TG(a-21:0/15:0/20:0) (SMP37990); De Novo Triacylglycerol Biosynthesis TG(a-21:0/15:0/21:0) (SMP37991); De Novo Triacylglycerol Biosynthesis TG(a-21:0/15:0/22:0) (SMP37992); De Novo Triacylglycerol Biosynthesis TG(a-21:0/15:0/8:0) (SMP37993); De Novo Triacylglycerol Biosynthesis TG(a-21:0/15:0/a-13:0) (SMP37994); De Novo Triacylglycerol Biosynthesis TG(a-21:0/15:0/a-15:0) (SMP37995); De Novo Triacylglycerol Biosynthesis TG(a-21:0/15:0/a-17:0) (SMP37996); De Novo Triacylglycerol Biosynthesis TG(a-21:0/15:0/a-25:0) (SMP37997); De Novo Triacylglycerol Biosynthesis TG(a-21:0/15:0/i-12:0) (SMP37998); De Novo Triacylglycerol Biosynthesis TG(a-21:0/15:0/i-13:0) (SMP37999); De Novo Triacylglycerol Biosynthesis TG(a-21:0/15:0/i-14:0) (SMP38000); De Novo Triacylglycerol Biosynthesis TG(a-21:0/15:0/i-15:0) (SMP38001); De Novo Triacylglycerol Biosynthesis TG(a-21:0/15:0/i-16:0) (SMP38002); De Novo Triacylglycerol Biosynthesis TG(a-21:0/15:0/i-17:0) (SMP38003); De Novo Triacylglycerol Biosynthesis TG(a-21:0/15:0/i-18:0) (SMP38004); De Novo Triacylglycerol Biosynthesis TG(a-21:0/15:0/i-19:0) (SMP38005); De Novo Triacylglycerol Biosynthesis TG(a-21:0/15:0/i-20:0) (SMP38006); De Novo Triacylglycerol Biosynthesis TG(a-21:0/15:0/i-21:0) (SMP38007); De Novo Triacylglycerol Biosynthesis TG(a-21:0/15:0/i-22:0) (SMP38008); De Novo Triacylglycerol Biosynthesis TG(a-21:0/15:0/i-24:0) (SMP38009); De Novo Triacylglycerol Biosynthesis TG(a-21:0/16:0/10:0) (SMP38010); De Novo Triacylglycerol Biosynthesis TG(a-21:0/16:0/12:0) (SMP38011); De Novo Triacylglycerol Biosynthesis TG(a-21:0/16:0/13:0) (SMP38012); De Novo Triacylglycerol Biosynthesis TG(a-21:0/16:0/14:0) (SMP38013); De Novo Triacylglycerol Biosynthesis TG(a-21:0/16:0/15:0) (SMP38014); De Novo Triacylglycerol Biosynthesis TG(a-21:0/16:0/16:0) (SMP38015); De Novo Triacylglycerol Biosynthesis TG(a-21:0/16:0/17:0) (SMP38016); De Novo Triacylglycerol Biosynthesis TG(a-21:0/16:0/18:0) (SMP38017); De Novo Triacylglycerol Biosynthesis TG(a-21:0/16:0/19:0) (SMP38018); De Novo Triacylglycerol Biosynthesis TG(a-21:0/16:0/20:0) (SMP38019); De Novo Triacylglycerol Biosynthesis TG(a-21:0/16:0/21:0) (SMP38020); De Novo Triacylglycerol Biosynthesis TG(a-21:0/16:0/22:0) (SMP38021); De Novo Triacylglycerol Biosynthesis TG(a-21:0/16:0/8:0) (SMP38022); De Novo Triacylglycerol Biosynthesis TG(a-21:0/16:0/a-13:0) (SMP38023); De Novo Triacylglycerol Biosynthesis TG(a-21:0/16:0/a-15:0) (SMP38024); De Novo Triacylglycerol Biosynthesis TG(a-21:0/16:0/a-17:0) (SMP38025); De Novo Triacylglycerol Biosynthesis TG(a-21:0/16:0/a-25:0) (SMP38026); De Novo Triacylglycerol Biosynthesis TG(a-21:0/16:0/i-12:0) (SMP38027); De Novo Triacylglycerol Biosynthesis TG(a-21:0/16:0/i-13:0) (SMP38028); De Novo Triacylglycerol Biosynthesis TG(a-21:0/16:0/i-14:0) (SMP38029); De Novo Triacylglycerol Biosynthesis TG(a-21:0/16:0/i-15:0) (SMP38030); De Novo Triacylglycerol Biosynthesis TG(a-21:0/16:0/i-16:0) (SMP38031); De Novo Triacylglycerol Biosynthesis TG(a-21:0/16:0/i-17:0) (SMP38032); De Novo Triacylglycerol Biosynthesis TG(a-21:0/16:0/i-18:0) (SMP38033); De Novo Triacylglycerol Biosynthesis TG(a-21:0/16:0/i-19:0) (SMP38034); De Novo Triacylglycerol Biosynthesis TG(a-21:0/16:0/i-20:0) (SMP38035); De Novo Triacylglycerol Biosynthesis TG(a-21:0/16:0/i-21:0) (SMP38036); De Novo Triacylglycerol Biosynthesis TG(a-21:0/16:0/i-22:0) (SMP38037); De Novo Triacylglycerol Biosynthesis TG(a-21:0/16:0/i-24:0) (SMP38038); De Novo Triacylglycerol Biosynthesis TG(a-21:0/17:0/10:0) (SMP38039); De Novo Triacylglycerol Biosynthesis TG(a-21:0/17:0/12:0) (SMP38040); De Novo Triacylglycerol Biosynthesis TG(a-21:0/17:0/13:0) (SMP38041); De Novo Triacylglycerol Biosynthesis TG(a-21:0/17:0/14:0) (SMP38042); De Novo Triacylglycerol Biosynthesis TG(a-21:0/17:0/15:0) (SMP38043); De Novo Triacylglycerol Biosynthesis TG(a-21:0/17:0/16:0) (SMP38044); De Novo Triacylglycerol Biosynthesis TG(a-21:0/17:0/17:0) (SMP38045); De Novo Triacylglycerol Biosynthesis TG(a-21:0/17:0/18:0) (SMP38046); De Novo Triacylglycerol Biosynthesis TG(a-21:0/17:0/19:0) (SMP38047); De Novo Triacylglycerol Biosynthesis TG(a-21:0/17:0/20:0) (SMP38048); De Novo Triacylglycerol Biosynthesis TG(a-21:0/17:0/21:0) (SMP38049); De Novo Triacylglycerol Biosynthesis TG(a-21:0/17:0/22:0) (SMP38050); De Novo Triacylglycerol Biosynthesis TG(a-21:0/17:0/8:0) (SMP38051); De Novo Triacylglycerol Biosynthesis TG(a-21:0/17:0/a-13:0) (SMP38052); De Novo Triacylglycerol Biosynthesis TG(a-21:0/17:0/a-15:0) (SMP38053); De Novo Triacylglycerol Biosynthesis TG(a-21:0/17:0/a-17:0) (SMP38054); De Novo Triacylglycerol Biosynthesis TG(a-21:0/17:0/a-25:0) (SMP38055); De Novo Triacylglycerol Biosynthesis TG(a-21:0/17:0/i-12:0) (SMP38056); De Novo Triacylglycerol Biosynthesis TG(a-21:0/17:0/i-13:0) (SMP38057); De Novo Triacylglycerol Biosynthesis TG(a-21:0/17:0/i-14:0) (SMP38058); De Novo Triacylglycerol Biosynthesis TG(a-21:0/17:0/i-15:0) (SMP38059); De Novo Triacylglycerol Biosynthesis TG(a-21:0/17:0/i-16:0) (SMP38060); De Novo Triacylglycerol Biosynthesis TG(a-21:0/17:0/i-17:0) (SMP38061); De Novo Triacylglycerol Biosynthesis TG(a-21:0/17:0/i-18:0) (SMP38062); De Novo Triacylglycerol Biosynthesis TG(a-21:0/17:0/i-19:0) (SMP38063); De Novo Triacylglycerol Biosynthesis TG(a-21:0/17:0/i-20:0) (SMP38064); De Novo Triacylglycerol Biosynthesis TG(a-21:0/17:0/i-21:0) (SMP38065); De Novo Triacylglycerol Biosynthesis TG(a-21:0/17:0/i-22:0) (SMP38066); De Novo Triacylglycerol Biosynthesis TG(a-21:0/17:0/i-24:0) (SMP38067); De Novo Triacylglycerol Biosynthesis TG(a-21:0/18:0/10:0) (SMP38068); De Novo Triacylglycerol Biosynthesis TG(a-21:0/18:0/12:0) (SMP38069); De Novo Triacylglycerol Biosynthesis TG(a-21:0/18:0/13:0) (SMP38070); De Novo Triacylglycerol Biosynthesis TG(a-21:0/18:0/14:0) (SMP38071); De Novo Triacylglycerol Biosynthesis TG(a-21:0/18:0/15:0) (SMP38072); De Novo Triacylglycerol Biosynthesis TG(a-21:0/18:0/16:0) (SMP38073); De Novo Triacylglycerol Biosynthesis TG(a-21:0/18:0/17:0) (SMP38074); De Novo Triacylglycerol Biosynthesis TG(a-21:0/18:0/18:0) (SMP38075); De Novo Triacylglycerol Biosynthesis TG(a-21:0/18:0/19:0) (SMP38076); De Novo Triacylglycerol Biosynthesis TG(a-21:0/18:0/20:0) (SMP38077); De Novo Triacylglycerol Biosynthesis TG(a-21:0/18:0/21:0) (SMP38078); De Novo Triacylglycerol Biosynthesis TG(a-21:0/18:0/22:0) (SMP38079); De Novo Triacylglycerol Biosynthesis TG(a-21:0/18:0/8:0) (SMP38080); De Novo Triacylglycerol Biosynthesis TG(a-21:0/18:0/a-13:0) (SMP38081); De Novo Triacylglycerol Biosynthesis TG(a-21:0/18:0/a-15:0) (SMP38082); De Novo Triacylglycerol Biosynthesis TG(a-21:0/18:0/a-17:0) (SMP38083); De Novo Triacylglycerol Biosynthesis TG(a-21:0/18:0/a-25:0) (SMP38084); De Novo Triacylglycerol Biosynthesis TG(a-21:0/18:0/i-12:0) (SMP38085); De Novo Triacylglycerol Biosynthesis TG(a-21:0/18:0/i-13:0) (SMP38086); De Novo Triacylglycerol Biosynthesis TG(a-21:0/18:0/i-14:0) (SMP38087); De Novo Triacylglycerol Biosynthesis TG(a-21:0/18:0/i-15:0) (SMP38088); De Novo Triacylglycerol Biosynthesis TG(a-21:0/18:0/i-16:0) (SMP38089); De Novo Triacylglycerol Biosynthesis TG(a-21:0/18:0/i-17:0) (SMP38090); De Novo Triacylglycerol Biosynthesis TG(a-21:0/18:0/i-18:0) (SMP38091); De Novo Triacylglycerol Biosynthesis TG(a-21:0/18:0/i-19:0) (SMP38092); De Novo Triacylglycerol Biosynthesis TG(a-21:0/18:0/i-20:0) (SMP38093); De Novo Triacylglycerol Biosynthesis TG(a-21:0/18:0/i-21:0) (SMP38094); De Novo Triacylglycerol Biosynthesis TG(a-21:0/18:0/i-22:0) (SMP38095); De Novo Triacylglycerol Biosynthesis TG(a-21:0/18:0/i-24:0) (SMP38096); De Novo Triacylglycerol Biosynthesis TG(a-21:0/19:0/10:0) (SMP38097); De Novo Triacylglycerol Biosynthesis TG(a-21:0/19:0/12:0) (SMP38098); De Novo Triacylglycerol Biosynthesis TG(a-21:0/19:0/13:0) (SMP38099); De Novo Triacylglycerol Biosynthesis TG(a-21:0/19:0/14:0) (SMP38100); De Novo Triacylglycerol Biosynthesis TG(a-21:0/19:0/15:0) (SMP38101); De Novo Triacylglycerol Biosynthesis TG(a-21:0/19:0/16:0) (SMP38102); De Novo Triacylglycerol Biosynthesis TG(a-21:0/19:0/17:0) (SMP38103); De Novo Triacylglycerol Biosynthesis TG(a-21:0/19:0/18:0) (SMP38104); De Novo Triacylglycerol Biosynthesis TG(a-21:0/19:0/19:0) (SMP38105); De Novo Triacylglycerol Biosynthesis TG(a-21:0/19:0/20:0) (SMP38106); De Novo Triacylglycerol Biosynthesis TG(a-21:0/19:0/21:0) (SMP38107); De Novo Triacylglycerol Biosynthesis TG(a-21:0/19:0/22:0) (SMP38108); De Novo Triacylglycerol Biosynthesis TG(a-21:0/19:0/8:0) (SMP38109); De Novo Triacylglycerol Biosynthesis TG(a-21:0/19:0/a-13:0) (SMP38110); De Novo Triacylglycerol Biosynthesis TG(a-21:0/19:0/a-15:0) (SMP38111); De Novo Triacylglycerol Biosynthesis TG(a-21:0/19:0/a-17:0) (SMP38112); De Novo Triacylglycerol Biosynthesis TG(a-21:0/19:0/a-25:0) (SMP38113); De Novo Triacylglycerol Biosynthesis TG(a-21:0/19:0/i-12:0) (SMP38114); De Novo Triacylglycerol Biosynthesis TG(a-21:0/19:0/i-13:0) (SMP38115); De Novo Triacylglycerol Biosynthesis TG(a-21:0/19:0/i-14:0) (SMP38116); De Novo Triacylglycerol Biosynthesis TG(a-21:0/19:0/i-15:0) (SMP38117); De Novo Triacylglycerol Biosynthesis TG(a-21:0/19:0/i-16:0) (SMP38118); De Novo Triacylglycerol Biosynthesis TG(a-21:0/19:0/i-17:0) (SMP38119); De Novo Triacylglycerol Biosynthesis TG(a-21:0/19:0/i-18:0) (SMP38120); De Novo Triacylglycerol Biosynthesis TG(a-21:0/19:0/i-19:0) (SMP38121); De Novo Triacylglycerol Biosynthesis TG(a-21:0/19:0/i-20:0) (SMP38122); De Novo Triacylglycerol Biosynthesis TG(a-21:0/19:0/i-21:0) (SMP38123); De Novo Triacylglycerol Biosynthesis TG(a-21:0/19:0/i-22:0) (SMP38124); De Novo Triacylglycerol Biosynthesis TG(a-21:0/19:0/i-24:0) (SMP38125); De Novo Triacylglycerol Biosynthesis TG(a-21:0/20:0/10:0) (SMP38126); De Novo Triacylglycerol Biosynthesis TG(a-21:0/20:0/12:0) (SMP38127); De Novo Triacylglycerol Biosynthesis TG(a-21:0/20:0/13:0) (SMP38128); De Novo Triacylglycerol Biosynthesis TG(a-21:0/20:0/14:0) (SMP38129); De Novo Triacylglycerol Biosynthesis TG(a-21:0/20:0/15:0) (SMP38130); De Novo Triacylglycerol Biosynthesis TG(a-21:0/20:0/16:0) (SMP38131); De Novo Triacylglycerol Biosynthesis TG(a-21:0/20:0/17:0) (SMP38132); De Novo Triacylglycerol Biosynthesis TG(a-21:0/20:0/18:0) (SMP38133); De Novo Triacylglycerol Biosynthesis TG(a-21:0/20:0/19:0) (SMP38134); De Novo Triacylglycerol Biosynthesis TG(a-21:0/20:0/20:0) (SMP38135); De Novo Triacylglycerol Biosynthesis TG(a-21:0/20:0/21:0) (SMP38136); De Novo Triacylglycerol Biosynthesis TG(a-21:0/20:0/22:0) (SMP38137); De Novo Triacylglycerol Biosynthesis TG(a-21:0/20:0/8:0) (SMP38138); De Novo Triacylglycerol Biosynthesis TG(a-21:0/20:0/a-13:0) (SMP38139); De Novo Triacylglycerol Biosynthesis TG(a-21:0/20:0/a-15:0) (SMP38140); De Novo Triacylglycerol Biosynthesis TG(a-21:0/20:0/a-17:0) (SMP38141)